72759.16 (emmamglass/PATHGENN): Folate biosynthesis
Organism: Staphylococcus aureus
17 reactions and 15 genes.
The model file names no subsystems; reactions are grouped by the subsystem or pathway that their identifiers have in BiGG, VMH, KEGG or MetaCyc, so a group may be only a fragment of its pathway.
Identifiers like sav:SAV0714 are KEGG genes, often of other species, which seem to stand in for this genome's matching genes.

- L-Glutamine + Chorismate <-> L-Glutamate + ADC in the cytosol. Aminodeoxychorismate Synthase (EC 2.6.1.85), encoded by sav:SAV0714 or sau:SA0668.
- Dihydropteroate + ATP + L-Glutamate -> Dihydrofolate + ADP + Phosphate + H+ in the cytosol. 7,8-dihydrofolate synthetase (EC 6.3.2.12, 6.3.2.17), encoded by sau:SA1487.
- ADC -> Pyruvate + H+ + ABEE in the cytosol. Aminodeoxychorismate Lyase (EC 4.1.3.38), encoded by sau:SA0670.
- ABEE + 2-Amino-4-hydroxy-6-hydroxymethyl-7-8-dihydropteridinediphosphate -> PPi + Dihydropteroate in the cytosol. (2-amino-4-hydroxy-7,8-dihydropteridin-6-yl)methyl-diphosphate:4-aminobenzoate 2-amino-4-hydroxydihydropteridine-6-methenyltransferase (EC 2.5.1.15), encoded by sau:SA0472.
- ABEE + 6-hydroxymethyl dihydropterin <-> H2O + Dihydropteroate in the cytosol. 2-Amino-4-hydroxy-6-hydroxymethyl-7,8-dihydropteridine:4- (EC 2.5.1.15), encoded by sau:SA0472.
- H2O + GTP -> 8-amino-2,12,12-trihydroxy-4,4a,5a,6,9,10,11,11a,12,12a-decahydro-[1,3,2]dioxaphosphinino[4',5':5,6]pyrano[3,2-g]pteridine 2-oxide + PPi + H+ in the cytosol. Molybdenum Cofactor Biosynthesis Protein 1 (EC 4.1.99.18), encoded by sau:SA2063.
- H2O + GTP -> Formamidopyrimidine nucleoside triphosphate + H+ in the cytosol. Gtp 8,9-Hydrolase (EC 3.5.4.16), encoded by gsa:FOC50_08435 or sau:SA0524.
- H2O + Formamidopyrimidine nucleoside triphosphate <-> Formate + 2,5-Diaminopyrimidine nucleoside triphosphate + H+ in the cytosol. Formamidopyrimidine Nucleoside Triphosphate Amidohydrolase (EC 3.5.4.16), encoded by gsa:FOC50_08435 or sau:SA0524.
- 2,5-Diaminopyrimidine nucleoside triphosphate <-> 2,5-Diamino-6-(5'-triphosphoryl-3',4'-trihydroxy-2'-oxopentyl)- amino-4-oxopyrimidine in the cytosol. 2,5-Diaminopyrimidine Nucleoside Triphosphate Mutase (EC 3.5.4.16), encoded by gsa:FOC50_08435 or sau:SA0524.
- 2,5-Diamino-6-(5'-triphosphoryl-3',4'-trihydroxy-2'-oxopentyl)- amino-4-oxopyrimidine -> H2O + 7,8-Dihydroneopterin 3'-triphosphate in the cytosol. 2-Amino-4-Hydroxy-6-(Erythro-1,2,3-Trihydroxypropyl) Dihydropteridine Triphosphate Hydrolase (EC 3.5.4.16), encoded by gsa:FOC50_08435 or sau:SA0524.
- 7,8-Dihydroneopterin 3'-triphosphate + 3 H2O -> Dihydroneopterin + 3 Phosphate + 2 H+ in the cytosol. 2-Amino-4-Hydroxy-6-(Erythro-1,2,3-Trihydroxypropyl) Dihydropteridine Triphosphate Phosphohydrolase (Alkaline Optimum) (EC 3.1.3.1), encoded by sau:SA2420 or llm:llmg_1854.
- Dihydroneopterin <-> Glycolaldehyde + 6-hydroxymethyl dihydropterin in the cytosol. Dihydroneopterin Aldolase (EC 4.1.2.25), encoded by sau:SA0473.
- 6-hydroxymethyl dihydropterin + ATP <-> 2-Amino-4-hydroxy-6-hydroxymethyl-7-8-dihydropteridinediphosphate + AMP + 2 H+ in the cytosol. 2-amino-4-hydroxy-6-hydroxymethyldihydropteridine diphosphokinase (EC 2.7.6.3), encoded by sau:SA0474.
- H2O + 7,8-Dihydroneopterin 3'-triphosphate -> Dihydroneopterin phosphate + PPi + H+ in the cytosol. Dihydroneopterin triphosphate pyrophosphatase (EC 3.6.1.-, 3.6.1.67), encoded by hpaz:K756_02040.
- 7,8-Dihydroneopterin 3'-triphosphate <-> Triphosphate + 6-Pyruvoyltetrahydropterin in the cytosol. 2-Amino-4-Hydroxy-6-(Erythro-1,2,3-Trihydroxypropyl) Dihydropteridine Triphosphate Lyase (EC 4.2.3.12), encoded by sau:SA0666.
- H2O + 7,8-Dihydroneopterin 3'-triphosphate <-> 2-amino-4-oxo-3,4,5,6,7,8-hexahydropteridine-6-carboxylate + H+ + Acetaldehyde + Triphosphate in the cytosol. 7,8-Dihydroneopterin 3'-Triphosphate Acetaldehyde-Lyase (6-Carboxy-5,6,7,8-Tetrahydropterin And Triphosphate-Forming) (EC 4.1.2.50), encoded by sau:SA0666.
- 2-amino-4-oxo-4,7-dihydro-3H-pyrrolo[2,3-d]pyrimidine-5-carboxylate + ATP + NH3 -> 7-Cyano-7-deazaguanine + H2O + ADP + Phosphate + H+ in the cytosol. 7-carboxy-7-carbaguanine:ammonia ligase (ADP-forming) (EC 6.3.4.20), encoded by sau:SA0667.